Caulobacter_crescentus_CB15_SEED_model (yw595/SEED): Purine conversions
Organism: Caulobacter vibrioides CB15
18 reactions and 12 genes.

- H2O + Adenosine <-> D-Ribose + Adenine in the cytosol. Adenosine ribohydrolase (EC 3.2.2.1), encoded by peg.2596.
- H2O + Inosine <-> D-Ribose + HYXN in the cytosol. Inosine ribohydrolase (EC 3.2.2.1), encoded by peg.2596.
- H2O + Guanosine <-> D-Ribose + Guanine in the cytosol. Guanosine ribohydrolase (EC 3.2.2.1), encoded by peg.2596.
- H2O + Xanthosine <-> D-Ribose + XAN in the cytosol. Xanthosine ribohydrolase (EC 3.2.2.1), encoded by peg.2596.
- H2O + H+ + Guanine -> NH3 + XAN in the cytosol. Guanine aminohydrolase (EC 3.5.4.3), encoded by peg.2597.
- PRPP + Guanine -> PPi + GMP in the cytosol. GMP:pyrophosphate phosphoribosyltransferase (EC 2.4.2.7), encoded by peg.2197.
- PRPP + HYXN -> PPi + IMP in the cytosol. IMP:pyrophosphate phosphoribosyltransferase (EC 2.4.2.8), encoded by peg.2197.
- GTP + L-Aspartate + IMP -> Phosphate + GDP + 2 H+ + Adenylosuccinate in the cytosol. IMP:L-aspartate ligase (GDP-forming) (EC 6.3.4.4), encoded by peg.3077.
- Adenylosuccinate <-> AMP + Fumarate in the cytosol. N6-(1,2-Dicarboxyethyl)AMP AMP-lyase (EC 4.3.2.2), encoded by peg.2470.
- H2O + NAD + IMP <-> NADH + H+ + XMP in the cytosol. IMP:NAD+ oxidoreductase (EC 1.1.1.205), encoded by peg.1608.
- H2O + ATP + L-Glutamine + XMP -> PPi + AMP + L-Glutamate + H+ + GMP in the cytosol. Xanthosine-5'-phosphate:L-glutamine amido-ligase (AMP-forming) (EC 6.3.5.2), encoded by peg.1611.
- H2O + AMP <-> ribose-5-phosphate + Adenine in the cytosol. AMP phosphoribohydrolase (EC 3.2.2.4), encoded by peg.263.
- H2O + dGTP <-> H+ + Deoxyguanosine + Triphosphate in the cytosol. dGTP triphosphohydrolase (EC 3.1.5.1), encoded by peg.1995.
- ATP + dAMP <-> ADP + dADP in the cytosol. ATP:AMP phosphotransferase (EC 2.7.4.3), encoded by peg.1262.
- H2O + H+ + Deoxyadenosine -> NH3 + Deoxyinosine in the cytosol. Deoxyadenosine aminohydrolase (EC 3.5.4.4), encoded by peg.3154.
- H2O + H+ + Adenosine -> NH3 + Inosine in the cytosol. Adenosine aminohydrolase (EC 3.5.4.4), encoded by peg.3154.
- ATP + AMP <-> 2 ADP in the cytosol. ATP:AMP phosphotransferase (EC 2.7.4.3), encoded by peg.1262.
- ATP + GDP <-> ADP + GTP in the cytosol. ATP:nucleoside-diphosphate phosphatransferase (EC 2.7.4.6), encoded by peg.1688.